MGYG000313469.gff (ParkinsonLab/ChickenGIT_modeling): L-cysteine biosynthesis VII (from S-sulfo-L-cysteine)
Organism: an organism or community that the file does not name
4 reactions and 1 gene.

1. acetyl-CoA:L-serine O-acetyltransferase (rxn00423_c0), EC 2.3.1.30
   Acetyl-CoA + L-Serine => CoA + O-Acetyl-L-serine  (cytosol)
   Genes: MGYG000313469_20_12505_13146

2. Glutathione:protein-disulfide oxidoreductase (rxn06256_c0), EC 1.8.4.2
   2 GSH + Insulin <=> Oxidized glutathione + Insulin dithiol  (cytosol)

3. Glutathione:protein-disulfide oxidoreductase (rxn06527_c0), EC 1.8.4.2
   Oxidized glutathione + Protein dithiol <=> 2 GSH + Protein disulfide  (cytosol)

4. glutaredoxin reductase (rxn08670_c0), EC 1.8.4.2
   2 GSH + glutaredoxin (oxidized) <=> Oxidized glutathione + glutaredoxin (reduced)  (cytosol)